One subsystem of BiGGr 562_60434, a genome-scale metabolic model of Escherichia coli (genome 562.60434): 18 reactions and 20 genes.
The model file names no subsystems; reactions are grouped by the subsystem or pathway that their identifiers have in BiGG, VMH, KEGG or MetaCyc, so a group may be only a fragment of its pathway.

reaction | equation | compartment | EC | gene rule | PMID
L-threonine dehydrogenase | NAD(1-) + L-threonine zwitterion → L-2-amino-3-oxobutanoic acid + hydron + NADH(2-) | cytosol | 1.1.1.103 | OFBADNDM_02985 or OFBADNDM_02959 | -
glycine C-acetyltransferase | acetyl-CoA(4-) + glycine ⇌ L-2-amino-3-oxobutanoic acid + coenzyme A(4-) | cytosol | 2.3.1.29, 2.3.1.37 | OFBADNDM_02340 | -
(S)-alpha-hydroxyglutarate dehydrogenase | (S)-2-hydroxyglutarate(2-) + NAD(1-) ⇌ 2-oxoglutarate(2-) + hydron + NADH(2-) | cytosol | 1.1.1.272, 1.1.1.399, 1.1.1. | OFBADNDM_02195 | -
(R)-alpha-hydroxyglutarate dehydrogenase | NAD(1-) + (R)-2-hydroxyglutarate(2-) ⇌ 2-oxoglutarate(2-) + hydron + NADH(2-) | cytosol | - | OFBADNDM_02195 | -
L-serine dehydrogenase | NADP(3-) + L-serine ⇌ L-3-oxoalanine zwitterion + hydron + NADPH(4-) | cytosol | 1.1.1.276 | OFBADNDM_00463 | -
D-serine dehydrogenase | NADP(3-) + D-serine ⇌ L-3-oxoalanine zwitterion + hydron + NADPH(4-) | cytosol | - | OFBADNDM_00463 | -
glycerate kinase | ATP(4-) + D-glycerate → 2-phosphonato-D-glycerate(3-) + ADP(3-) + hydron | cytosol | 2.7.1.165, 2.7.1.31 | OFBADNDM_02486 | -
phospho-L-serine phosphatase (periplasmic) | H2O + O-phosphonato-L-serine(2-) → phosphate + L-serine | periplasm | 3.1.3.3 | OFBADNDM_03497 or OFBADNDM_04370 | -
sarcosine oxidase | H2O + dioxygen + sarcosine → formaldehyde + glycine + hydrogen peroxide | cytosol | 1.5.3.1 | OFBADNDM_01003 | -
glycine hydroxymethyltransferase, reversible | L-serine + (6S)-5,6,7,8-tetrahydrofolate(2-) ⇌ glycine + H2O + (6R)-5,10-methylenetetrahydrofolate(2-) | cytosol | 2.1.2.1 | OFBADNDM_01790 | -
4-hydroxy-L-threonine aldolase | 4-hydroxy-L-threonine ⇌ (Z)-1,2-ethenediol + glycine | cytosol | - | OFBADNDM_01175 | -
N-methyltryptophan oxidase | 3-(1H-indol-3-yl)-2-(methylamino)propanoic acid + H2O + dioxygen → formaldehyde + hydrogen peroxide + L-tryptophan zwitterion | cytosol | 1.5.3.2 | OFBADNDM_01003 | -
phosphoglycerate dehydrogenase | 3-phosphonato-D-glycerate(3-) + NAD(1-) → 3-phosphonatooxypyruvate(3-) + hydron + NADH(2-) | cytosol | 1.1.1.95 | OFBADNDM_02195 | -
phosphoserine transaminase | 3-phosphonatooxypyruvate(3-) + L-glutamate(1-) → 2-oxoglutarate(2-) + O-phosphonato-L-serine(2-) | cytosol | 2.6.1.52 | OFBADNDM_01134 | -
phosphoserine phosphatase (L-serine) | H2O + O-phosphonato-L-serine(2-) → phosphate + L-serine | cytosol | 3.1.3.3 | OFBADNDM_03994 | -
L-serine deaminase | L-serine → ammonium + pyruvate | cytosol | 4.3.1.15, 4.3.1.17, 4.3.1.19 | OFBADNDM_02479 or OFBADNDM_00232 or OFBADNDM_02069 or OFBADNDM_03104 or OFBADNDM_02484 | -
D-serine deaminase | D-serine → ammonium + pyruvate | cytosol | 4.3.1.18 | OFBADNDM_01630 | -
S-2-hydroxyglutarate oxidase | (S)-2-hydroxyglutarate(2-) + dioxygen → 2-oxoglutarate(2-) + hydrogen peroxide | cytosol | - | OFBADNDM_01930 | -

Genes: OFBADNDM_02479, OFBADNDM_00232, OFBADNDM_02069, OFBADNDM_03104, OFBADNDM_02484, OFBADNDM_02985, OFBADNDM_02959, OFBADNDM_01790, OFBADNDM_02340, OFBADNDM_02486, OFBADNDM_01134, OFBADNDM_03994, OFBADNDM_02195, OFBADNDM_03497, OFBADNDM_04370, OFBADNDM_01003, OFBADNDM_01630, OFBADNDM_00463, OFBADNDM_01930, OFBADNDM_01175

Subsystem: Glycine and Serine Metabolism